Pathway: Amino sugar and nucleotide sugar metabolism - Staphylococcus lugdunensis N920143
KEGG pathway sln00520
Organism: Staphylococcus lugdunensis N920143 (Prokaryotes > Bacteria > Bacilli > Staphylococcus)
The steps and any description are KEGG's general ones. This genome's genes are matched to them by orthology.
Class: Metabolism > Glycan biosynthesis and metabolism

[UDP-MurNAc biosynthesis, Fru-6P => UDP-MurNAc (module M00995, complete in this genome)]
1. D-Fructose 6-phosphate => D-Glucosamine 6-phosphate. L-Glutamine + D-Fructose 6-phosphate <=> L-Glutamate + D-Glucosamine 6-phosphate (R00768, EC 2.6.1.16). Catalysed by glutamine---fructose-6-phosphate transaminase (isomerizing): glmS (SLUG_09130).
2. D-Glucosamine 6-phosphate <=> alpha-D-Glucosamine 1-phosphate. alpha-D-Glucosamine 1-phosphate <=> D-Glucosamine 6-phosphate (R02060, EC 5.4.2.10). Catalysed by phosphoglucosamine mutase: SLUG_09120.
3. alpha-D-Glucosamine 1-phosphate => N-Acetyl-alpha-D-glucosamine 1-phosphate. Acetyl-CoA + alpha-D-Glucosamine 1-phosphate <=> CoA + N-Acetyl-alpha-D-glucosamine 1-phosphate (R05332, EC 2.3.1.157). Catalysed by bifunctional UDP-N-acetylglucosamine pyrophosphorylase / glucosamine-1-phosphate N-acetyltransferase: gcaD (SLUG_23090).
4. N-Acetyl-alpha-D-glucosamine 1-phosphate => UDP-N-acetyl-alpha-D-glucosamine. UTP + N-Acetyl-alpha-D-glucosamine 1-phosphate <=> Diphosphate + UDP-N-acetyl-alpha-D-glucosamine (R00416, EC 2.7.7.23). Catalysed by bifunctional UDP-N-acetylglucosamine pyrophosphorylase / glucosamine-1-phosphate N-acetyltransferase: gcaD.
5. UDP-N-acetyl-alpha-D-glucosamine => UDP-N-acetyl-3-(1-carboxyvinyl)-D-glucosamine. Phosphoenolpyruvate + UDP-N-acetyl-alpha-D-glucosamine <=> UDP-N-acetyl-3-(1-carboxyvinyl)-D-glucosamine + Orthophosphate (R00660, EC 2.5.1.7). Catalysed by UDP-N-acetylglucosamine 1-carboxyvinyltransferase: murA2 (SLUG_09430), murA1 (SLUG_09660).
6. UDP-N-acetyl-3-(1-carboxyvinyl)-D-glucosamine => UDP-N-acetylmuramate. UDP-N-acetylmuramate + NAD+ <=> UDP-N-acetyl-3-(1-carboxyvinyl)-D-glucosamine + NADH + H+ (R03191, EC 1.3.1.98). Catalysed by UDP-N-acetylmuramate dehydrogenase: murB (SLUG_20620). Alternatively: UDP-N-acetylmuramate + NADP+ <=> UDP-N-acetyl-3-(1-carboxyvinyl)-D-glucosamine + NADPH + H+ (R03192, EC 1.3.1.98). Catalysed by UDP-N-acetylmuramate dehydrogenase: murB.

[UDP-Glc biosynthesis, Glc => UDP-Glc (module M00549, complete in this genome)]
1. alpha-D-Glucose => alpha-D-Glucose 6-phosphate. ATP + alpha-D-Glucose <=> ADP + alpha-D-Glucose 6-phosphate (R01786, EC 2.7.1.2). Catalysed by glucokinase: glkA (SLUG_13640).
2. alpha-D-Glucose 6-phosphate <=> D-Glucose 1-phosphate. D-Glucose 1-phosphate <=> alpha-D-Glucose 6-phosphate (R00959, EC 5.4.2.2). Catalysed by phosphoglucomutase: SLUG_05090.
3. D-Glucose 1-phosphate <=> UDP-glucose. UTP + D-Glucose 1-phosphate <=> Diphosphate + UDP-glucose (R00289, EC 2.7.7.9). Catalysed by UTP--glucose-1-phosphate uridylyltransferase: gtaB (SLUG_05070).

[Further reactions]
- D-Fructose 6-phosphate <=> D-Mannose 6-phosphate. D-Mannose 6-phosphate <=> D-Fructose 6-phosphate (R00772, EC 5.3.1.8). Catalysed by mannose-6-phosphate isomerase: pmi (SLUG_02380), SLUG_09210.
- UDP-glucose <=> UDP-alpha-D-galactose (R00291, EC 5.1.3.2). Catalysed by UDP-glucose 4-epimerase: SLUG_04290.
- D-Glucosamine 6-phosphate => D-Fructose 6-phosphate. D-Glucosamine 6-phosphate + H2O <=> D-Fructose 6-phosphate + Ammonia (R00765, EC 3.5.99.6). Catalysed by glucosamine-6-phosphate deaminase: SLUG_02640.
- UDP-N-acetyl-alpha-D-glucosamine <=> UDP-N-acetyl-D-mannosamine (R00420, EC 5.1.3.14). Catalysed by UDP-N-acetylglucosamine 2-epimerase (non-hydrolysing): capP (SLUG_03350).
- N-Acetyl-D-mannosamine 6-phosphate <=> N-Acetyl-D-glucosamine 6-phosphate. N-Acetyl-D-glucosamine 6-phosphate <=> N-Acetyl-D-mannosamine 6-phosphate (R02087, EC 5.1.3.9). Catalysed by N-acylglucosamine-6-phosphate 2-epimerase: SLUG_02650.
- N-Acetyl-D-glucosamine 6-phosphate => D-Glucosamine 6-phosphate. N-Acetyl-D-glucosamine 6-phosphate + H2O <=> D-Glucosamine 6-phosphate + Acetate (R02059, EC 3.5.1.25). Catalysed by N-acetylglucosamine-6-phosphate deacetylase: SLUG_02620.
- N-Acetyl-D-glucosamine => N-Acetyl-D-glucosamine 6-phosphate. Protein N(pi)-phospho-L-histidine + N-Acetyl-D-glucosamine <=> Protein histidine + N-Acetyl-D-glucosamine 6-phosphate (R05199, EC 2.7.1.193). Catalysed by sugar PTS system EIIA component: SLUG_15120; N-acetylglucosamine PTS system EIICBA or EIICB component: SLUG_12030.
- Chitobiose => N-Acetyl-D-glucosamine. Chitobiose + H2O <=> 2 N-Acetyl-D-glucosamine (R00022, EC 3.2.1.52). Catalysed by hexosaminidase: SLUG_00250.
- N-Acetylmuramic acid 6-phosphate <=> N-Acetyl-D-glucosamine 6-phosphate. (R)-Lactate + N-Acetyl-D-glucosamine 6-phosphate <=> N-Acetylmuramic acid 6-phosphate + H2O (R08555, EC 4.2.1.126). Catalysed by N-acetylmuramic acid 6-phosphate etherase: SLUG_07140.
- N-Acetylmuramate => N-Acetylmuramic acid 6-phosphate. N-Acetylmuramate + Protein N(pi)-phospho-L-histidine <=> N-Acetylmuramic acid 6-phosphate + Protein histidine (R08559, EC 2.7.1.192). Catalysed by sugar PTS system EIIA component: SLUG_15120.
- alpha-D-Glucose 6-phosphate <=> beta-D-Fructose 6-phosphate (R02740, EC 5.3.1.9). Catalysed by glucose-6-phosphate isomerase: SLUG_18890.
- alpha-D-Glucose 6-phosphate <=> D-Fructose 6-phosphate (R13199, EC 5.3.1.9). Catalysed by glucose-6-phosphate isomerase: SLUG_18890.
- D-Mannose => D-Mannose 6-phosphate. Protein N(pi)-phospho-L-histidine + D-Mannose <=> Protein histidine + D-Mannose 6-phosphate (R02630, EC 2.7.1.191). Catalysed by mannose PTS system EIIA component: SLUG_00820; mannose PTS system EIIC component: SLUG_00800; mannose PTS system EIID component: SLUG_00810.
- D-Fructose => D-Fructose 6-phosphate. ATP + D-Fructose <=> ADP + D-Fructose 6-phosphate (R00760, EC 2.7.1.4). Catalysed by fructokinase: SLUG_10200.
- D-Glucose => alpha-D-Glucose 6-phosphate. Protein N(pi)-phospho-L-histidine + D-Glucose <=> Protein histidine + alpha-D-Glucose 6-phosphate (R02738, EC 2.7.1.199). Catalysed by sugar PTS system EIIA component: SLUG_15120; maltose/glucose PTS system EIICB component: SLUG_02170; glucose PTS system EIICBA or EIICB component: glcA (SLUG_01600).

[Modules complete in this genome]
- UDP-Glc biosynthesis, Glc => UDP-Glc (M00549)
- UDP-GlcNAc biosynthesis, prokaryotes, Fru-6P => UDP-GlcNAc (M00909)
- UDP-MurNAc biosynthesis, Fru-6P => UDP-MurNAc (M00995)
